Lactobacillus johnsonii strain 117k (Tjmoutinho/Lactobacillus): Sphingolipid metabolism
Organism: Lactobacillus johnsonii
4 reactions and 4 genes.
The model file names no subsystems; reactions are grouped by the subsystem or pathway that their identifiers have in BiGG, VMH, KEGG or MetaCyc, so a group may be only a fragment of its pathway.

1. beta-D-Galactosyl-1,4-beta-D-glucosylceramide galactohydrolase, EC 3.2.1.23
   H2O + LacCer ⇌ Galactose + Glucocerebroside  (cytosol)
   Genes: 33959_._333_._peg_._779 or 33959_._333_._peg_._943

2. beta-D-Galactosyl-1,4-beta-D-glucosylceramide galactohydrolase, EC 3.2.1.23
   H2O + LacCer ⇌ beta D-Galactose + Glucocerebroside  (cytosol)
   Genes: 33959_._333_._peg_._779 or 33959_._333_._peg_._943

3. Sphingomyelin cholinephosphohydrolase, EC 3.1.4.12
   H2O + Sphingomyelin ⇌ H+ + Ceramide + Phosphocholine  (cytosol)
   Genes: 33959_._333_._peg_._117

4. Acylneuraminyl hydrolase, EC 3.2.1.18
   Neu5Ac + Cerebroside ⇌ H2O + GM4  (cytosol)
   Genes: 33959_._333_._peg_._423